One subsystem of ic_1306 (pascalaldo/bigg_models_data), a genome-scale metabolic model of an organism or community that the file does not name: 132 reactions and 49 genes.

- NADPH + H+ + Acetoacetyl-ACP <=> (3R)-3-Hydroxyacyl-[acyl-carrier protein] + NADP+ in the cytosol. 3-oxoacyl-[acyl-carrier-protein] reductase (n-C4:0) (EC 1.1.1.100), encoded by c1187.
- (3R)-3-Hydroxyacyl-[acyl-carrier protein] => But-2-enoyl-[acyl-carrier protein] + H2O in the cytosol. 3-hydroxyacyl-[acyl-carrier-protein] dehydratase (n-C4:0) (EC 4.2.1.58), encoded by c1090 or c0217.
- But-2-enoyl-[acyl-carrier protein] + NADH + H+ => Butyryl-ACP (n-C4:0ACP) + NAD+ in the cytosol. enoyl-[acyl-carrier-protein] reductase (NADH) (n-C4:0) (EC 2.3.1.-), encoded by c1759.
- Butyryl-ACP (n-C4:0ACP) + Malonyl-[acyl-carrier protein] + H+ => CO2 + 3-Oxohexanoyl-[acyl-carrier protein] + acyl carrier protein in the cytosol. 3-oxoacyl-[acyl-carrier-protein] synthase (n-C6:0) (EC 2.3.1.86), encoded by c1365 or c2869.
- NADPH + H+ + 3-Oxohexanoyl-[acyl-carrier protein] <=> NADP+ + (R)-3-Hydroxyhexanoyl-[acyl-carrier protein] in the cytosol. 3-oxoacyl-[acyl-carrier-protein] reductase (n-C6:0) (EC 1.1.1.100, 2.3.1.-, 2.3.1.85), encoded by c1187.
- (R)-3-Hydroxyhexanoyl-[acyl-carrier protein] => trans-Hex-2-enoyl-[acyl-carrier protein] + H2O in the cytosol. 3-hydroxyacyl-[acyl-carrier-protein] dehydratase (n-C6:0) (EC 2.3.1.-, 2.3.1.85, 2.3.1.86), encoded by c1090 or c0217.
- NADH + H+ + trans-Hex-2-enoyl-[acyl-carrier protein] => NAD+ + Hexanoyl-ACP (n-C6:0ACP) in the cytosol. enoyl-[acyl-carrier-protein] reductase (NADH) (n-C6:0) (EC 2.3.1.-), encoded by c1759.
- Malonyl-[acyl-carrier protein] + H+ + Hexanoyl-ACP (n-C6:0ACP) => acyl carrier protein + CO2 + 3-Oxooctanoyl-[acyl-carrier protein] in the cytosol. 3-oxoacyl-[acyl-carrier-protein] synthase (n-C8:0) (EC 2.3.1.86), encoded by c2869 or c1365.
- NADPH + H+ + 3-Oxooctanoyl-[acyl-carrier protein] <=> (R)-3-Hydroxyoctanoyl-[acyl-carrier protein] + NADP+ in the cytosol. 3-oxoacyl-[acyl-carrier-protein] reductase (n-C8:0) (EC 1.1.1.100, 2.3.1.-, 2.3.1.85), encoded by c1187.
- (R)-3-Hydroxyoctanoyl-[acyl-carrier protein] => trans-Oct-2-enoyl-[acyl-carrier protein] + H2O in the cytosol. 3-hydroxyacyl-[acyl-carrier-protein] dehydratase (n-C8:0) (EC 2.3.1.-, 2.3.1.85, 2.3.1.86), encoded by c1090 or c0217.
- NADH + H+ + trans-Oct-2-enoyl-[acyl-carrier protein] => Octanoyl-ACP (n-C8:0ACP) + NAD+ in the cytosol. enoyl-[acyl-carrier-protein] reductase (NADH) (n-C8:0) (EC 2.3.1.-), encoded by c1759.
- Octanoyl-ACP (n-C8:0ACP) + Malonyl-[acyl-carrier protein] + H+ => CO2 + 3-Oxodecanoyl-[acyl-carrier protein] + acyl carrier protein in the cytosol. 3-oxoacyl-[acyl-carrier-protein] synthase (n-C10:0) (EC 2.3.1.86), encoded by c2869 or c1365.
- H+ + 3-Oxodecanoyl-[acyl-carrier protein] + NADPH <=> (R)-3-Hydroxydecanoyl-[acyl-carrier protein] + NADP+ in the cytosol. 3-oxoacyl-[acyl-carrier-protein] reductase (n-C10:0) (EC 1.1.1.100, 2.3.1.-, 2.3.1.85), encoded by c1187.
- (R)-3-Hydroxydecanoyl-[acyl-carrier protein] => trans-Dec-2-enoyl-[acyl-carrier protein] + H2O in the cytosol. 3-hydroxyacyl-[acyl-carrier-protein] dehydratase (n-C10:0) (EC 2.3.1.-, 2.3.1.85, 2.3.1.86), encoded by c1090 or c0217.
- trans-Dec-2-enoyl-[acyl-carrier protein] + NADH + H+ => Decanoyl-ACP (n-C10:0ACP) + NAD+ in the cytosol. enoyl-[acyl-carrier-protein] reductase (NADH) (n-C10:0) (EC 2.3.1.-), encoded by c1759.
- Decanoyl-ACP (n-C10:0ACP) + Malonyl-[acyl-carrier protein] + H+ => acyl carrier protein + CO2 + 3-Oxododecanoyl-[acyl-carrier protein] in the cytosol. 3-oxoacyl-[acyl-carrier-protein] synthase (n-C12:0) (EC 2.3.1.86), encoded by c1365 or c2869.
- H+ + NADPH + 3-Oxododecanoyl-[acyl-carrier protein] <=> (R)-3-Hydroxydodecanoyl-[acyl-carrier protein] + NADP+ in the cytosol. 3-oxoacyl-[acyl-carrier-protein] reductase (n-C12:0) (EC 1.1.1.100, 2.3.1.-, 2.3.1.85), encoded by c1187.
- (R)-3-Hydroxydodecanoyl-[acyl-carrier protein] => trans-Dodec-2-enoyl-[acyl-carrier protein] + H2O in the cytosol. 3-hydroxyacyl-[acyl-carrier-protein] dehydratase (n-C12:0) (EC 2.3.1.-, 2.3.1.85, 2.3.1.86), encoded by c0217 or c1090.
- NADH + H+ + trans-Dodec-2-enoyl-[acyl-carrier protein] => Dodecanoyl-ACP (n-C12:0ACP) + NAD+ in the cytosol. enoyl-[acyl-carrier-protein] reductase (NADH) (n-C12:0) (EC 2.3.1.-), encoded by c1759.
- Malonyl-[acyl-carrier protein] + H+ + Dodecanoyl-ACP (n-C12:0ACP) => 3-Oxotetradecanoyl-[acyl-carrier protein] + CO2 + acyl carrier protein in the cytosol. 3-oxoacyl-[acyl-carrier-protein] synthase (n-C14:0) (EC 2.3.1.86), encoded by c2869 or c1365.
- 3-Oxotetradecanoyl-[acyl-carrier protein] + H+ + NADPH <=> (R)-3-Hydroxytetradecanoyl-[acyl-carrier protein] + NADP+ in the cytosol. 3-oxoacyl-[acyl-carrier-protein] reductase (n-C14:0) (EC 1.1.1.100, 2.3.1.-, 2.3.1.85), encoded by c1187.
- (R)-3-Hydroxytetradecanoyl-[acyl-carrier protein] => H2O + trans-Tetradec-2-enoyl-[acyl-carrier protein] in the cytosol. 3-hydroxyacyl-[acyl-carrier-protein] dehydratase (n-C14:0) (EC 2.3.1.-, 2.3.1.85, 2.3.1.86), encoded by c1090 or c0217.
- NADH + H+ + trans-Tetradec-2-enoyl-[acyl-carrier protein] => Myristoyl-ACP (n-C14:0ACP) + NAD+ in the cytosol. enoyl-[acyl-carrier-protein] reductase (NADH) (n-C14:0) (EC 2.3.1.-), encoded by c1759.
- Malonyl-[acyl-carrier protein] + H+ + Myristoyl-ACP (n-C14:0ACP) => CO2 + acyl carrier protein + 3-Oxohexadecanoyl-[acyl-carrier protein] in the cytosol. 3-oxoacyl-[acyl-carrier-protein] synthase (n-C16:0) (EC 2.3.1.86), encoded by c2869 or c1365.
- 3-Oxohexadecanoyl-[acyl-carrier protein] + H+ + NADPH <=> R-3-hydroxypalmitoyl-[acyl-carrier protein] + NADP+ in the cytosol. 3-oxoacyl-[acyl-carrier-protein] reductase (n-C16:0) (EC 1.1.1.100, 2.3.1.-, 2.3.1.85), encoded by c1187.
- R-3-hydroxypalmitoyl-[acyl-carrier protein] => trans-Hexadec-2-enoyl-[acyl-carrier protein] + H2O in the cytosol. 3-hydroxyacyl-[acyl-carrier-protein] dehydratase (n-C16:0) (EC 2.3.1.-, 2.3.1.85, 2.3.1.86), encoded by c1090 or c0217.
- NADH + H+ + trans-Hexadec-2-enoyl-[acyl-carrier protein] => Palmitoyl-ACP (n-C16:0ACP) + NAD+ in the cytosol. enoyl-[acyl-carrier-protein] reductase (NADH) (n-C16:0) (EC 1.3.1.9), encoded by c1759.
- Malonyl-[acyl-carrier protein] + H+ + Palmitoyl-ACP (n-C16:0ACP) => CO2 + 3-Oxooctadecanoyl-[acyl-carrier protein] + acyl carrier protein in the cytosol. 3-oxoacyl-[acyl-carrier-protein] synthase (n-C18:0) (EC 2.3.1.41), encoded by c1365 or c2869.
- H+ + 3-Oxooctadecanoyl-[acyl-carrier protein] + NADPH <=> (R)-3-Hydroxyoctadecanoyl-[acyl-carrier protein] + NADP+ in the cytosol. 3-oxoacyl-[acyl-carrier-protein] reductase (n-C18:0) (EC 1.1.1.100), encoded by c1187.
- (R)-3-Hydroxyoctadecanoyl-[acyl-carrier protein] => trans-octadec-2-enoyl-[acyl-carrier protein] + H2O in the cytosol. 3-hydroxyacyl-[acyl-carrier-protein] dehydratase (n-C18:0) (EC 2.3.1.-, 4.2.1.-, 4.2.1.61), encoded by c1090 or c0217.
- NADH + H+ + trans-octadec-2-enoyl-[acyl-carrier protein] => Octadecanoyl-ACP (n-C18:0ACP) + NAD+ in the cytosol. enoyl-[acyl-carrier-protein] reductase (NADH) (n-C18:0) (EC 1.3.1.9), encoded by c1759.
- H+ + trans-octadec-2-enoyl-[acyl-carrier protein] + NADPH => Octadecanoyl-ACP (n-C18:0ACP) + NADP+ in the cytosol. enoyl-[acyl-carrier-protein] reductase (NADPH) (n-C18:0) (EC 1.3.1.10), encoded by c1759.
- tetradecanoate (n-C14:0) + acyl carrier protein + ATP => AMP + Myristoyl-ACP (n-C14:0ACP) + Diphosphate in the cytosol. acyl-[acyl-carrier-protein] synthetase (n-C14:0) (EC 6.2.1.20), encoded by c3431 and c1364.
- Myristoyl-ACP (n-C14:0ACP) + H2O => tetradecanoate (n-C14:0) + acyl carrier protein + H+ in the cytosol. fatty-acyl-ACP hydrolase (EC 3.1.2.14), encoded by c0514.
- acyl carrier protein + ATP + tetradecenoate (n-C14:1) => AMP + cis-tetradec-7-enoyl-[acyl-carrier protein] (n-C14:1) + Diphosphate in the cytosol. acyl-[acyl-carrier-protein] synthetase  (n-C14:1) (EC 6.2.1.20), encoded by c3431 and c1364.
- H+ + cis-tetradec-7-enoyl-[acyl-carrier protein] (n-C14:1) + Malonyl-[acyl-carrier protein] => 3-oxo-cis-palm-9-eoyl-[acyl-carrier protein] + acyl carrier protein + CO2 in the cytosol. 3-oxoacyl-[acyl-carrier-protein] synthase (n-C16:1) (EC 2.3.1.41), encoded by c2869.
- 3-oxo-cis-palm-9-eoyl-[acyl-carrier protein] + H+ + NADPH => (R)-3-hydroxy-cis-palm-9-eoyl-[acyl-carrier protein] + NADP+ in the cytosol. 3-oxoacyl-[acyl-carrier-protein] reductase (n-C16:1) (EC 1.1.1.100), encoded by c1187.
- (R)-3-hydroxy-cis-palm-9-eoyl-[acyl-carrier protein] => trans-3-cis-9-palmitoleoyl-[acyl-carrier protein] + H2O in the cytosol. 3-hydroxyacyl-[acyl-carrier-protein] dehydratase (n-C16:1) (EC 4.2.1.61), encoded by c0217 or c1090.
- trans-3-cis-9-palmitoleoyl-[acyl-carrier protein] + NADH + H+ => cis-hexadec-9-enoyl-[acyl-carrier protein] (n-C16:1) + NAD+ in the cytosol. enoyl-[acyl-carrier-protein] reductase (NADH) (n-C16:1) (EC 1.3.1.9), encoded by c1759.
- Malonyl-[acyl-carrier protein] + H+ + cis-hexadec-9-enoyl-[acyl-carrier protein] (n-C16:1) => 3-oxo-cis-vacc-11-enoyl-[acyl-carrier protein] + CO2 + acyl carrier protein in the cytosol. 3-oxoacyl-[acyl-carrier-protein] synthase (n-C18:1) (EC 2.3.1.179), encoded by c1365.
- H+ + NADPH + 3-oxo-cis-vacc-11-enoyl-[acyl-carrier protein] => (R)-3-hydroxy-cis-vacc-11-enoyl-[acyl-carrier protein] + NADP+ in the cytosol. 3-oxoacyl-[acyl-carrier-protein] reductase (n-C18:1) (EC 1.1.1.100), encoded by c1187.
- (R)-3-hydroxy-cis-vacc-11-enoyl-[acyl-carrier protein] => trans-3-cis-11-vacceoyl-[acyl-carrier protein] + H2O in the cytosol. 3-hydroxyacyl-[acyl-carrier-protein] dehydratase (n-C18:1) (EC 4.2.1.61), encoded by c1090 or c0217.
- trans-3-cis-11-vacceoyl-[acyl-carrier protein] + NADH + H+ => NAD+ + cis-octadec-11-enoyl-[acyl-carrier protein] (n-C18:1) in the cytosol. enoyl-[acyl-carrier-protein] reductase (NADH) (n-C18:1) (EC 1.3.1.9), encoded by c1759.
- H+ + trans-3-cis-11-vacceoyl-[acyl-carrier protein] + NADPH => NADP+ + cis-octadec-11-enoyl-[acyl-carrier protein] (n-C18:1) in the cytosol. enoyl-[acyl-carrier-protein] reductase (NADPH) (n-C18:1) (EC 1.3.1.10), encoded by c1759.
- acyl carrier protein + Hexadecanoate (n-C16:0) + ATP => AMP + Palmitoyl-ACP (n-C16:0ACP) + Diphosphate in the cytosol. acyl-[acyl-carrier-protein] synthetase  (n-C16:0) (EC 6.2.1.20), encoded by c3431 and c1364.
- Palmitoyl-ACP (n-C16:0ACP) + H2O => acyl carrier protein + H+ + Hexadecanoate (n-C16:0) in the cytosol. fatty-acyl-ACP hydrolase (EC 3.1.2.14), encoded by c0514.
- Hexadecenoate (n-C16:1) + acyl carrier protein + ATP => AMP + cis-hexadec-9-enoyl-[acyl-carrier protein] (n-C16:1) + Diphosphate in the cytosol. acyl-[acyl-carrier-protein] synthetase  (n-C16:1), encoded by c3431 and c1364.
- cis-hexadec-9-enoyl-[acyl-carrier protein] (n-C16:1) + H2O => Hexadecenoate (n-C16:1) + acyl carrier protein + H+ in the cytosol. fatty-acyl-ACP hydrolase (EC 3.1.2.14), encoded by c0514.
- octadecenoate (n-C18:1) + acyl carrier protein + ATP => AMP + Diphosphate + cis-octadec-11-enoyl-[acyl-carrier protein] (n-C18:1) in the cytosol. acyl-[acyl-carrier-protein] synthetase  (n-C18:1), encoded by c3431 and c1364.
- acyl carrier protein + ATP + octadecanoate (n-C18:0) => Octadecanoyl-ACP (n-C18:0ACP) + AMP + Diphosphate in the cytosol. acyl-[acyl-carrier-protein] synthetase  (n-C18:0) (EC 6.2.1.20), encoded by c3431 and c1364.
- acyl carrier protein + Dodecanoate (n-C12:0) + ATP => Dodecanoyl-ACP (n-C12:0ACP) + AMP + Diphosphate in the cytosol. acyl-[acyl-carrier-protein] synthetase  (n-C12:0) (EC 6.2.1.), encoded by c3431 and c1364.
- Dodecanoyl-ACP (n-C12:0ACP) + H2O => acyl carrier protein + H+ + Dodecanoate (n-C12:0) in the cytosol. fatty-acyl-ACP hydrolase (EC 3.1.2.21), encoded by c0514.
- Decanoate (n-C10:0) + acyl carrier protein + ATP => Decanoyl-ACP (n-C10:0ACP) + AMP + Diphosphate in the cytosol. acyl-[acyl-carrier-protein] synthetase  (n-C10:0) (EC 6.2.1.20), encoded by c3431 and c1364.
- Decanoyl-ACP (n-C10:0ACP) + H2O => Decanoate (n-C10:0) + acyl carrier protein + H+ in the cytosol. fatty-acyl-ACP hydrolase (EC 3.1.2.21), encoded by c0514.
- acyl carrier protein + octanoate (n-C8:0) + ATP => AMP + Octanoyl-ACP (n-C8:0ACP) + Diphosphate in the cytosol. acyl-[acyl-carrier-protein] synthetase  (n-C8:0) (EC 6.2.1.), encoded by c3431 and c1364.
- Octanoyl-ACP (n-C8:0ACP) + H2O => acyl carrier protein + octanoate (n-C8:0) + H+ in the cytosol. fatty-acyl-ACP hydrolase (EC 3.1.2.21), encoded by c0514.
- trans-3-cis-9-palmitoleoyl-[acyl-carrier protein] + H+ + NADPH => NADP+ + cis-hexadec-9-enoyl-[acyl-carrier protein] (n-C16:1) in the cytosol. enoyl-[acyl-carrier-protein] reductase (NADPH) (n-C16:1) (EC 1.3.1.10), encoded by c1759.
- cis-tetradec-7-enoyl-[acyl-carrier protein] (n-C14:1) + H2O => acyl carrier protein + H+ + tetradecenoate (n-C14:1) in the cytosol. fatty-acyl-ACP hydrolase (EC 3.1.2.14), encoded by c0514.
- H+ + trans-Hexadec-2-enoyl-[acyl-carrier protein] + NADPH => NADP+ + Palmitoyl-ACP (n-C16:0ACP) in the cytosol. enoyl-[acyl-carrier-protein] reductase (NADPH) (n-C16:0) (EC 1.3.1.10), encoded by c1759.
- H+ + trans-Tetradec-2-enoyl-[acyl-carrier protein] + NADPH => Myristoyl-ACP (n-C14:0ACP) + NADP+ in the cytosol. enoyl-[acyl-carrier-protein] reductase (NADPH) (n-C14:0) (EC 2.3.1.86), encoded by c1759.
- H+ + trans-Dodec-2-enoyl-[acyl-carrier protein] + NADPH => Dodecanoyl-ACP (n-C12:0ACP) + NADP+ in the cytosol. enoyl-[acyl-carrier-protein] reductase (NADPH) (n-C12:0) (EC 2.3.1.86), encoded by c1759.
- trans-Dec-2-enoyl-[acyl-carrier protein] + H+ + NADPH => Decanoyl-ACP (n-C10:0ACP) + NADP+ in the cytosol. enoyl-[acyl-carrier-protein] reductase (NADPH) (n-C10:0) (EC 2.3.1.86), encoded by c1759.
- trans-Dec-2-enoyl-[acyl-carrier protein] <=> cis-dec-3-enoyl-[acyl-carrier protein] (n-C10:1) in the cytosol. trans-2-decenoyl-ACP isomerase, encoded by c1090.
- cis-dec-3-enoyl-[acyl-carrier protein] (n-C10:1) + Malonyl-[acyl-carrier protein] + H+ => CO2 + 3-oxo-cis-dodec-5-enoyl-[acyl-carrier protein] + acyl carrier protein in the cytosol. 3-oxoacyl-[acyl-carrier-protein] synthase (n-C12:1) (EC 2.3.1.41), encoded by c2869.
- 3-oxo-cis-dodec-5-enoyl-[acyl-carrier protein] + H+ + NADPH => (R)-3-hydroxy-cis-dodec-5-enoyl-[acyl-carrier protein] + NADP+ in the cytosol. 3-oxoacyl-[acyl-carrier-protein] reductase (n-C12:1) (EC 1.1.1.100), encoded by c1187.
- (R)-3-hydroxy-cis-dodec-5-enoyl-[acyl-carrier protein] => H2O + trans-3-cis-5-dodecenoyl-[acyl-carrier protein] in the cytosol. 3-hydroxyacyl-[acyl-carrier-protein] dehydratase (n-C12:1) (EC 4.2.1.61), encoded by c0217 or c1090.
- trans-3-cis-5-dodecenoyl-[acyl-carrier protein] + NADH + H+ => cis-dodec-5-enoyl-[acyl-carrier protein] (n-C12:1) + NAD+ in the cytosol. enoyl-[acyl-carrier-protein] reductase (NADH) (n-C12:1) (EC 1.3.1.9), encoded by c1759.
- cis-dodec-5-enoyl-[acyl-carrier protein] (n-C12:1) + Malonyl-[acyl-carrier protein] + H+ => acyl carrier protein + CO2 + 3-oxo-cis-myristol-7-eoyl-[acyl-carrier protein] in the cytosol. 3-oxoacyl-[acyl-carrier-protein] synthase (n-C14:1) (EC 2.3.1.41), encoded by c2869.
- H+ + NADPH + 3-oxo-cis-myristol-7-eoyl-[acyl-carrier protein] => (R)-3-hydroxy-cis-myristol-7-eoyl-[acyl-carrier protein] + NADP+ in the cytosol. 3-oxoacyl-[acyl-carrier-protein] reductase (n-C14:1) (EC 1.1.1.100), encoded by c1187.
- (R)-3-hydroxy-cis-myristol-7-eoyl-[acyl-carrier protein] => H2O + trans-3-cis-7-myristoleoyl-[acyl-carrier protein] in the cytosol. 3-hydroxyacyl-[acyl-carrier-protein] dehydratase (n-C14:1) (EC 4.2.1.61), encoded by c1090 or c0217.
- trans-3-cis-7-myristoleoyl-[acyl-carrier protein] + NADH + H+ => NAD+ + cis-tetradec-7-enoyl-[acyl-carrier protein] (n-C14:1) in the cytosol. enoyl-[acyl-carrier-protein] reductase (NADH) (n-C14:1) (EC 1.3.1.9), encoded by c1759.
- trans-3-cis-7-myristoleoyl-[acyl-carrier protein] + H+ + NADPH => cis-tetradec-7-enoyl-[acyl-carrier protein] (n-C14:1) + NADP+ in the cytosol. enoyl-[acyl-carrier-protein] reductase (NADPH) (n-C14:1) (EC 1.3.1.10), encoded by c1759.
- trans-3-cis-5-dodecenoyl-[acyl-carrier protein] + H+ + NADPH => cis-dodec-5-enoyl-[acyl-carrier protein] (n-C12:1) + NADP+ in the cytosol. enoyl-[acyl-carrier-protein] reductase (NADPH) (n-C12:1) (EC 1.3.1.10), encoded by c1759.
- H+ + NADPH + trans-Oct-2-enoyl-[acyl-carrier protein] => Octanoyl-ACP (n-C8:0ACP) + NADP+ in the cytosol. enoyl-[acyl-carrier-protein] reductase (NADPH) (n-C8:0) (EC 2.3.1.86), encoded by c1759.
- H+ + NADPH + trans-Hex-2-enoyl-[acyl-carrier protein] => NADP+ + Hexanoyl-ACP (n-C6:0ACP) in the cytosol. enoyl-[acyl-carrier-protein] reductase (NADPH) (n-C6:0) (EC 2.3.1.86), encoded by c1759.
- But-2-enoyl-[acyl-carrier protein] + H+ + NADPH => Butyryl-ACP (n-C4:0ACP) + NADP+ in the cytosol. enoyl-[acyl-carrier-protein] reductase (NADPH) (n-C4:0) (EC 2.3.1.86), encoded by c1759.
- ATP + 2 D-Alanine <=> ADP + Phosphate + D-Alanyl-D-alanine + H+ in the cytosol. D-alanine-D-alanine ligase (reversible) (EC 6.3.2.4), encoded by c0487 or c0110.
- UDP-N-acetylmuramoyl-L-alanyl-D-gamma-glutamyl-meso-2,6-diaminopimelate + D-Alanyl-D-alanine + ATP => ADP + Phosphate + H+ + UDP-N-acetylmuramoyl-L-alanyl-D-glutamyl-meso-2,6-diaminopimeloyl-D-alanyl-D-alanine in the cytosol. UDP-N-acetylmuramoyl-L-alanyl-D-glutamyl-meso-2,6-diaminopimeloyl-D-alanyl-D-alanine synthetase (EC 6.3.2.10), encoded by c0104.
- UDP-N-acetylmuramoyl-L-alanyl-D-glutamyl-meso-2,6-diaminopimeloyl-D-alanyl-D-alanine + Undecaprenyl phosphate => UMP + Undecaprenyl-diphospho-N-acetylmuramoyl-L-alanyl-D-glutamyl-meso-2,6-diaminopimeloyl-D-alanyl-D-alanine in the cytosol. phospho-N-acetylmuramoyl-pentapeptide-transferase (meso-2,6-diaminopimelate) (EC 2.7.8.13), encoded by c0105.
- Undecaprenyl-diphospho-N-acetylmuramoyl-L-alanyl-D-glutamyl-meso-2,6-diaminopimeloyl-D-alanyl-D-alanine + UDP-N-acetyl-D-glucosamine => H+ + UDP + Undecaprenyl-diphospho-N-acetylmuramoyl-(N-acetylglucosamine)-L-ala-D-glu-meso-2,6-diaminopimeloyl-D-ala-D-ala in the cytosol. UDP-N-acetylglucosamine-N-acetylmuramyl-(pentapeptide)pyrophosphoryl-undecaprenol N-acetylglucosamine transferase (EC 2.4.1.227), encoded by c0108.
- Ethanolamine => Acetaldehyde + Ammonium in the cytosol. Ethanolamine ammonia-lyase (EC 4.3.1.7), encoded by c2974 and c2975.
- CoA [cytosol] + Decanoate (n-C10:0) [periplasm] + H+ [periplasm] + ATP [cytosol] => Decanoyl-CoA (n-C10:0CoA) [cytosol] + AMP [cytosol] + H+ [cytosol] + Diphosphate [cytosol]. fatty-acid-CoA ligase (decanoate transport via vectoral Co-A coupling), encoded by c2209 or c2097.
- Decanoyl-CoA (n-C10:0CoA) + H2O => Decanoate (n-C10:0) + H+ + CoA in the cytosol. fatty-acid-CoA thioesterase (decanoate) (EC 3.1.2.2), encoded by c0571.
- ATP [cytosol] + H+ [periplasm] + Dodecanoate (n-C12:0) [periplasm] + CoA [cytosol] => Diphosphate [cytosol] + AMP [cytosol] + H+ [cytosol] + Dodecanoyl-CoA (n-C12:0CoA) [cytosol]. fatty-acid-CoA ligase (dodecanoate transport via vectoral Co-A coupling), encoded by c2097 or c2209.
- Dodecanoyl-CoA (n-C12:0CoA) + H2O => Dodecanoate (n-C12:0) + H+ + CoA in the cytosol. fatty-acid-CoA thioesterase (dodecanoate) (EC 3.1.2.2), encoded by c0571.
- tetradecanoate (n-C14:0) [periplasm] + ATP [cytosol] + H+ [periplasm] + CoA [cytosol] => AMP [cytosol] + Tetradecanoyl-CoA (n-C14:0CoA) [cytosol] + H+ [cytosol] + Diphosphate [cytosol]. fatty-acid-CoA ligase (tetradecanoate transport via vectoral Co-A coupling), encoded by c2097 or c2209.
- Tetradecanoyl-CoA (n-C14:0CoA) + H2O => tetradecanoate (n-C14:0) + H+ + CoA in the cytosol. fatty-acid-CoA thioesterase (tetradecanoate) (EC 3.1.2.2), encoded by c0571.
- tetradecenoate (n-C14:1) [periplasm] + H+ [periplasm] + CoA [cytosol] + ATP [cytosol] => H+ [cytosol] + AMP [cytosol] + Tetradecenoyl-CoA (n-C14:1CoA) [cytosol] + Diphosphate [cytosol]. fatty-acid-CoA ligase (tetradecenoate transport via vectoral Co-A coupling), encoded by c2097 or c2209.
- H2O + Tetradecenoyl-CoA (n-C14:1CoA) => H+ + CoA + tetradecenoate (n-C14:1) in the cytosol. fatty-acid-CoA thioesterase (tetradecenoate), encoded by c0571.
- Hexadecanoate (n-C16:0) [periplasm] + ATP [cytosol] + H+ [periplasm] + CoA [cytosol] => AMP [cytosol] + Palmitoyl-CoA (n-C16:0CoA) [cytosol] + H+ [cytosol] + Diphosphate [cytosol]. fatty-acid-CoA ligase (hexadecanoate transport via vectoral Co-A coupling), encoded by c2097 or c2209.
- Palmitoyl-CoA (n-C16:0CoA) + H2O => H+ + Hexadecanoate (n-C16:0) + CoA in the cytosol. fatty-acid-CoA thioesterase (hexadecanoate) (EC 3.1.2.2, 3.1.2.22), encoded by c0571.
- Hexadecenoate (n-C16:1) [periplasm] + ATP [cytosol] + H+ [periplasm] + CoA [cytosol] => H+ [cytosol] + Hexadecenoyl-CoA (n-C16:1CoA) [cytosol] + AMP [cytosol] + Diphosphate [cytosol]. fatty-acid-CoA ligase (hexadecenoate transport via vectoral Co-A coupling), encoded by c2209 or c2097.
- Hexadecenoyl-CoA (n-C16:1CoA) + H2O => Hexadecenoate (n-C16:1) + H+ + CoA in the cytosol. fatty-acid-CoA thioesterase (hexadecenoate), encoded by c0571.
- octadecanoate (n-C18:0) [periplasm] + ATP [cytosol] + H+ [periplasm] + CoA [cytosol] => Stearoyl-CoA (n-C18:0CoA) [cytosol] + AMP [cytosol] + H+ [cytosol] + Diphosphate [cytosol]. fatty-acid-CoA ligase (octadecanoate transport via vectoral Co-A coupling), encoded by c2097 or c2209.
- Stearoyl-CoA (n-C18:0CoA) + H2O => H+ + octadecanoate (n-C18:0) + CoA in the cytosol. fatty-acid-CoA thioesterase (octadecanoate) (EC 3.1.2.2), encoded by c0571.
- octadecenoate (n-C18:1) [periplasm] + H+ [periplasm] + CoA [cytosol] + ATP [cytosol] => AMP [cytosol] + H+ [cytosol] + Octadecenoyl-CoA (n-C18:1CoA) [cytosol] + Diphosphate [cytosol]. fatty-acid-CoA ligase (octadecenoate transport via vectoral Co-A coupling), encoded by c2209 or c2097.
- Octadecenoyl-CoA (n-C18:1CoA) + H2O => octadecenoate (n-C18:1) + H+ + CoA in the cytosol. fatty-acid-CoA thioesterase (octadecenoate), encoded by c0571.
- ATP [cytosol] + H+ [periplasm] + Hexanoate (n-C6:0) [periplasm] + CoA [cytosol] => Hexanoyl-CoA (n-C6:0CoA) [cytosol] + AMP [cytosol] + H+ [cytosol] + Diphosphate [cytosol]. fatty-acid-CoA ligase (hexanoate transport via vectoral Co-A coupling), encoded by c2209 or c2097.
- Hexanoyl-CoA (n-C6:0CoA) + H2O => H+ + Hexanoate (n-C6:0) + CoA in the cytosol. fatty-acid-CoA thioesterase (hexanoate), encoded by c0571.
- ATP [cytosol] + H+ [periplasm] + CoA [cytosol] + octanoate (n-C8:0) [periplasm] => AMP [cytosol] + H+ [cytosol] + Octanoyl-CoA (n-C8:0CoA) [cytosol] + Diphosphate [cytosol]. fatty-acid-CoA ligase (octanoate transport via vectoral Co-A coupling), encoded by c2209 or c2097.
- Octanoyl-CoA (n-C8:0CoA) + H2O => octanoate (n-C8:0) + H+ + CoA in the cytosol. fatty-acid-CoA thioesterase (octanoate), encoded by c0571.
- Acetyl-CoA + D-Glucosamine 1-phosphate => H+ + N-Acetyl-D-glucosamine 1-phosphate + CoA in the cytosol. glucosamine-1-phosphate N-acetyltransferase (EC 2.3.1.157, 2.3.1.4), encoded by c4655.
- UTP + H+ + N-Acetyl-D-glucosamine 1-phosphate => UDP-N-acetyl-D-glucosamine + Diphosphate in the cytosol. UDP-N-acetylglucosamine diphosphorylase (EC 2.7.7.23), encoded by c4655.
- UDP-N-acetyl-D-glucosamine + Undecaprenyl phosphate => UMP + Undecaprenyl diphospho N-acetyl-glucosamine in the cytosol. UDP-N-acetylglucosamine:undecaprenylphosphate N-acetylglucosamine -1-phosphate transferase, encoded by c4704.
- UDP-N-acetyl-D-mannosaminouronate + Undecaprenyl diphospho N-acetyl-glucosamine => H+ + Undecaprenyl-diphospho-N-acetylglucosamine-N-acetylmannosaminuronate + UDP in the cytosol. UDP-N-acetyl-D-mannosaminuronic acid transferase (EC 2.4.1.180), encoded by c4716.
- Undecaprenyl-diphospho-N-acetylglucosamine-N-acetylmannosaminuronate + dTDP-4-acetamido-4,6-dideoxy-D-galactose => H+ + dTDP + Undecaprenyl-diphospho N-acetylglucosamine-N-acetylmannosaminuronate-N-acetamido-4,6-dideoxy-D-galactose in the cytosol. dTDP-N-4-acetamido-4,6-dideoxy-D-galactose transferase (EC 2.4.1.325), encoded by c4714.
- UDP-N-acetyl-D-glucosamine <=> UDP-N-acetyl-D-mannosamine in the cytosol. UDP-N-acetylglucosamine 2-epimerase (EC 5.1.3.14), encoded by c4706.
- UDP-N-acetyl-D-mannosamine + 2 NAD+ + H2O => 2 NADH + 3 H+ + UDP-N-acetyl-D-mannosaminouronate in the cytosol. UDP-N-acetyl-D-mannosamine oxidoreductase (EC 1.1.1.336), encoded by c4707.
- Phosphoenolpyruvate + UDP-N-acetyl-D-glucosamine => Phosphate + UDP-N-acetyl-3-O-(1-carboxyvinyl)-D-glucosamine in the cytosol. UDP-N-acetylglucosamine 1-carboxyvinyltransferase (EC 2.5.1.7), encoded by c3947.
- H+ + NADPH + UDP-N-acetyl-3-O-(1-carboxyvinyl)-D-glucosamine => UDP-N-acetylmuramate + NADP+ in the cytosol. UDP-N-acetylenolpyruvoylglucosamine reductase (EC 1.3.1.98), encoded by c4931.
- L-Alanine + UDP-N-acetylmuramate + ATP => ADP + Phosphate + H+ + UDP-N-acetylmuramoyl-L-alanine in the cytosol. UDP-N-acetylmuramoyl-L-alanine synthetase (EC 6.3.2.8), encoded by c0109.
- UDP-N-acetylmuramoyl-L-alanine + ATP + D-Glutamate => ADP + H+ + UDP-N-acetylmuramoyl-L-alanyl-D-glutamate + Phosphate in the cytosol. UDP-N-acetylmuramoyl-L-alanyl-D-glutamate synthetase (EC 6.3.2.9), encoded by c0106.
- meso-2,6-Diaminoheptanedioate + UDP-N-acetylmuramoyl-L-alanyl-D-glutamate + ATP => ADP + Phosphate + UDP-N-acetylmuramoyl-L-alanyl-D-gamma-glutamyl-meso-2,6-diaminopimelate + H+ in the cytosol. UDP-N-acetylmuramoyl-L-alanyl-D-glutamyl-meso-2,6-diaminopimelate synthetase (EC 6.3.2.13), encoded by c0103.
- dTTP + H+ + D-Glucose 1-phosphate => dTDPglucose + Diphosphate in the cytosol. glucose-1-phosphate thymidylyltransferase (EC 2.7.7.24), encoded by c4709.
- dTDPglucose => H2O + dTDP-4-dehydro-6-deoxy-D-glucose in the cytosol. dTDPglucose 4,6-dehydratase (EC 4.2.1.46), encoded by c4708.
- L-Glutamate + dTDP-4-dehydro-6-deoxy-D-glucose => 2-Oxoglutarate + dTDP-4-amino-4,6-dideoxy-D-galactose in the cytosol. dTDP-4-amino-4,6-dideoxy-D-glucose transaminase (EC 2.6.1.59), encoded by c4711.
- Acetyl-CoA + dTDP-4-amino-4,6-dideoxy-D-galactose => H+ + dTDP-4-acetamido-4,6-dideoxy-D-galactose + CoA in the cytosol. dTDP-4-amino-4,6-dideoxy-D-glucose acetyltransferase (EC 2.3.1.210), encoded by c4710.
- UTP + H+ + D-Glucose 1-phosphate => Diphosphate + UDPglucose in the cytosol. UTP-glucose-1-phosphate uridylyltransferase (irreversible) (EC 2.7.7.64, 2.7.7.9), encoded by c1700.
- UDPglucose + 2 NAD+ + H2O => 2 NADH + UDP-D-glucuronate + 3 H+ in the cytosol. UDPglucose 6-dehydrogenase (EC 1.1.1.22), encoded by c2555.
- D-Fructose 6-phosphate + L-Glutamine => L-Glutamate + D-Glucosamine 6-phosphate in the cytosol. glutamine-fructose-6-phosphate transaminase (EC 2.6.1.16), encoded by c4654.
- D-Glucosamine 1-phosphate <=> D-Glucosamine 6-phosphate in the cytosol. phosphoglucosamine mutase (EC 5.4.2.10), encoded by c3932.
- D-Glutamate <=> L-Glutamate in the cytosol. glutamate racemase (EC 5.1.1.3), encoded by c4930.
- 1D-myo-Inositol 1-phosphate + H2O => myo-Inositol + Phosphate in the cytosol. myo-inositol 1-phosphatase (EC 3.1.3.25), encoded by c3059.
- Undecaprenyl diphosphate + H2O => Phosphate + H+ + Undecaprenyl phosphate in the cytosol. undecaprenyl-diphosphatase, encoded by c0926 or c1747 or c3807.
- uridine 5''-diphospho-{beta}-4-deoxy-4-amino-L-arabinose + Undecaprenyl phosphate => undecaprenyl phosphate-4-amino-4-deoxy-L-arabinose + UDP in the cytosol. Undecaprenyl phosphate 4-amino-4-deoxy L-arabinose synthase, encoded by c2796.
- H2O + Undecaprenyl diphosphate => Undecaprenyl phosphate + Phosphate + H+ in the periplasm. undecaprenyl-diphosphatase (periplasm), encoded by c1747 or c3807 or c0926.
- GDP-4-dehydro-6-deoxy-D-mannose => GDP-4-oxo-L-fucose in the cytosol. GDP-4-dehydro-6-deoxy-D-mannose epimerase (EC 5), encoded by c2578.
- H+ + GDP-4-oxo-L-fucose + NADPH => GDP-L-fucose + NADP+ in the cytosol. GDP-4-oxo-L-fucose reductase (EC 1.1.1.271), encoded by c2578.
- GDP-D-mannose + H2O => GDP + H+ + D-Mannose in the cytosol. GDP-mannose mannosyl hydrolase, encoded by c2577.
- GDP-D-mannose + H2O => GMP + D-Mannose 1-phosphate + 2 H+ in the cytosol. GDP-mannose phyrophosphatase (EC 3.6.1.-, 3.6.1.21), encoded by c2994.
- GDP + D-Mannose 1-phosphate + H+ => Phosphate + GDP-D-mannose in the cytosol. mannose-1-phosphate guanylyltransferase (GDP) (EC 2.7.7.22), encoded by c2575.
- GDP-D-mannose => GDP-4-dehydro-6-deoxy-D-mannose + H2O in the cytosol. GDP-D-mannose dehydratase (EC 4.2.1.47), encoded by c2579.

Genes: c1090, c0217, c1187, c2869, c1365, c3431, c1364, c4714, c4704, c4716, c0487, c0110, c1759, c2974, c2975, c0514, c0571, c2209, c2097, c4655, c4709, c1700, c2578, c2577, c2994, c4654, c4930, c2579, c2575, c3059, c0105, c3932, c4710, c4711, c4708, c0103, c4707, c4706, c3947, c0108, c0106, c0109, c4931, c0926, c1747, c3807, c2555, c0104, c2796

Subsystem: Cell Envelope Biosynthesis